KBase model GCF_001263175.1: Riboflavin metabolism
Organism: Vulgatibacter incomptus
9 reactions and 6 genes.
The model file names no subsystems; reactions are grouped by the subsystem or pathway that their identifiers have in BiGG, VMH, KEGG or MetaCyc, so a group may be only a fragment of its pathway.

- D-Ribulose5-phosphate => Formate + H+ + 3-4-dihydroxy-2-butanone4-phosphate in the cytosol. D-ribulose 5-phosphate formate-lyase (L-3,4-dihydroxybutan-2-one 4-phosphate-forming) (EC 4.1.99.12), encoded by AKJ08_RS12775 and AKJ08_RS07945.
- 4--1-D-Ribitylamino-5-aminouracil + 3-4-dihydroxy-2-butanone4-phosphate <=> 2 H2O + Phosphate + H+ + 6-7-Dimethyl-8--1-D-ribityllumazine in the cytosol. 5-amino-6-(D-ribitylamino)uracil butanedionetransferase (EC 2.5.1.78), encoded by AKJ08_RS07940.
- H+ + 2 6-7-Dimethyl-8--1-D-ribityllumazine => Riboflavin + 4--1-D-Ribitylamino-5-aminouracil in the cytosol. 6,7-Dimethyl-8-(1-D-ribityl)lumazine:6,7-dimethyl-8-(1-D-ribityl)lumazine 2,3-butanediyltransferase (EC 2.5.1.9), encoded by AKJ08_RS07950.
- ATP + Riboflavin <=> ADP + FMN + H+ in the cytosol. ATP:riboflavin 5'-phosphotransferase (EC 2.7.1.26), encoded by AKJ08_RS03365.
- ATP + FMN => PPi + FAD in the cytosol. ATP:FMN adenylyltransferase (EC 2.7.7.2), encoded by AKJ08_RS03365.
- 3 H2O + GTP => PPi + Formate + 3 H+ + 2,5-Diamino-6-(5'-phosphoribosylamino)-4-pyrimidineone in the cytosol. GTP 7,8-8,9-dihydrolase (diphosphate-forming) (EC 3.5.4.25), encoded by AKJ08_RS12775 and AKJ08_RS07945.
- H2O + H+ + 2,5-Diamino-6-(5'-phosphoribosylamino)-4-pyrimidineone => NH3 + 5-Amino-6--5-phosphoribosylaminouracil in the cytosol. 2,5-Diamino-6-hydroxy-4-(5-phosphoribosylamino)-pyrimidine 2-aminohydrolase (EC 3.5.4.26), encoded by AKJ08_RS07960.
- NADP + 5-Amino-6--5-phosphoribitylaminouracil <=> NADPH + H+ + 5-Amino-6--5-phosphoribosylaminouracil in the cytosol. 5-amino-6-(5-phosphoribitylamino)uracil:NADP+ 1'-oxidoreductase (EC 1.1.1.193), encoded by AKJ08_RS07960.
- H2O + 5-Amino-6--5-phosphoribitylaminouracil => Phosphate + 4--1-D-Ribitylamino-5-aminouracil in the cytosol. pyrimidine phosphatase (EC 3.1.3.-, 3.1.3.104), no gene assigned.